# Ascorbate and aldarate metabolism - Clostridium botulinum B Eklund 17B (NRP)
KEGG pathway cbk00053
Organism: Clostridium botulinum B Eklund 17B (NRP) (Prokaryotes > Bacteria > Clostridia > Clostridium)
Projected from a reference pathway through KEGG orthologs, so not all of it need apply to this organism.
Class: Metabolism > Carbohydrate metabolism

[Ascorbate degradation, ascorbate => D-xylulose-5P (module M00550, partly present)]
Step 1: Ascorbate => L-Ascorbate 6-phosphate. Protein N(pi)-phospho-L-histidine + Ascorbate <=> Protein histidine + L-Ascorbate 6-phosphate (R07671, EC 2.7.1.194). Catalysed by ascorbate PTS system EIIA or EIIAB component: CLL_A3266, CLL_A3532; ascorbate PTS system EIIB component: CLL_A3531, CLL_A3264; ascorbate PTS system EIIC component: CLL_A3265, CLL_A3530.
Step 2: L-Ascorbate 6-phosphate => 3-Dehydro-L-gulonate 6-phosphate. L-Ascorbate 6-phosphate + H2O <=> 3-Dehydro-L-gulonate 6-phosphate (R07677, EC 3.1.1.-). Catalysed by L-ascorbate 6-phosphate lactonase: CLL_A3267.
Step 3: 3-Dehydro-L-gulonate 6-phosphate => L-Xylulose 5-phosphate. Reaction R07125. No gene is listed for this step.
Step 4: L-Xylulose 5-phosphate => L-Ribulose 5-phosphate. L-Ribulose 5-phosphate <=> L-Xylulose 5-phosphate (R03244, EC 5.1.3.22). Catalysed by L-ribulose-5-phosphate 3-epimerase: CLL_A3261.
Step 5: L-Ribulose 5-phosphate <=> D-Xylulose 5-phosphate (R05850, EC 5.1.3.4). Catalysed by L-ribulose-5-phosphate 4-epimerase: araD (CLL_A3262).

[Further reactions]
D-Glucuronolactone <=> D-Glucarate. D-Glucuronolactone + NAD+ + 2 H2O <=> D-Glucarate + NADH + H+ (R02957, EC 1.2.1.3). Catalysed by aldehyde dehydrogenase (NAD+): CLL_A1665.
2,5-Dioxopentanoate <=> 2-Oxoglutarate. 2,5-Dioxopentanoate + NADP+ + H2O <=> 2-Oxoglutarate + NADPH + H+ (R00264, EC 1.2.1.3). Catalysed by aldehyde dehydrogenase (NAD+): CLL_A1665.
